KBase model GCF_000024325.1: Nicotinate and nicotinamide metabolism
Organism: Desulfohalobium retbaense DSM 5692
11 reactions and 8 genes.
The model file names no subsystems; reactions are grouped by the subsystem or pathway that their identifiers have in BiGG, VMH, KEGG or MetaCyc, so a group may be only a fragment of its pathway.

1. N-Ribosylnicotinamide:orthophosphate ribosyltransferase (rxn01646_c0), EC 2.4.2.1
   Phosphate + N-Ribosylnicotinamide <-> H+ + Nicotinamide + Ribose 1-phosphate  (cytosol)
   Genes: DRET_RS05610
   KEGG R02294

2. Nicotinamide amidohydrolase (rxn00938_c0), EC 3.5.1.19, 3.5.1.4
   H2O + Nicotinamide -> NH3 + Niacin  (cytosol)
   Genes: DRET_RS01310
   KEGG R01268

3. Nicotinate D-ribonucleoside:orthophosphate ribosyltransferase (rxn01647_c0), EC 2.4.2.1
   Phosphate + Nicotinate D-ribonucleoside <-> H+ + Niacin + Ribose 1-phosphate  (cytosol)
   Genes: DRET_RS05610
   KEGG R02295

4. Nicotinate D-ribonucleotide:diphosphate phosphoribosyltransferase (rxn01265_c0), EC 2.4.2.11
   PRPP + Niacin -> PPi + Nicotinate ribonucleotide  (cytosol)
   KEGG R01724

5. ATP:nicotinamide-nucleotide adenylyltransferase (rxn02155_c0), EC 2.7.7.1, 2.7.7.18
   ATP + Nicotinate ribonucleotide <-> PPi + Deamido-NAD  (cytosol)
   Genes: DRET_RS03940
   KEGG R03005

6. Deamido-NAD+:L-glutamine amido-ligase (AMP-forming) (rxn00190_c0), EC 6.3.5.1
   H2O + ATP + L-Glutamine + Deamido-NAD -> NAD + PPi + AMP + L-Glutamate + 2 H+  (cytosol)
   Genes: DRET_RS02110
   KEGG R00257

7. deamido-NAD+:ammonia ligase (AMP-forming) (rxn00138_c0), EC 6.3.1.5, 6.3.5.1
   ATP + NH3 + Deamido-NAD -> NAD + PPi + AMP + 2 H+  (cytosol)
   Genes: DRET_RS02110
   KEGG R00189

8. ATP:NAD+ 2'-phosphotransferase (rxn00077_c0), EC 2.7.1.23
   ATP + NAD <-> NADP + ADP + H+  (cytosol)
   Genes: DRET_RS02480
   KEGG R00104

9. L-aspartate:oxygen oxidoreductase (rxn00338_c0), EC 1.4.3.16
   O2 + L-Aspartate -> H2O2 + H+ + Iminoaspartate  (cytosol)
   Genes: DRET_RS06860
   KEGG R00481

10. glycerone phosphate:iminosuccinate alkyltransferase (cyclizing) (rxn02988_c0), EC 2.5.1.72
   Glycerone-phosphate + Iminoaspartate -> 2 H2O + Phosphate + Quinolinate  (cytosol)
   Genes: DRET_RS06855
   KEGG R04292

11. Nicotinate-nucleotide:pyrophosphate phosphoribosyltransferase (carboxylating) (rxn02402_c0), EC 2.4.2.19
   H+ + PRPP + Quinolinate -> CO2 + PPi + Nicotinate ribonucleotide  (cytosol)
   Genes: DRET_RS06850
   KEGG R03348